AGORA2 Staphylococcus epidermidis FRI909: Flavonoid, isoflavonoid, and polyphenol metabolism
Organism: Staphylococcus epidermidis FRI909
16 reactions and 16 genes.

- S-Adenosyl-L-methionine + zymosterol ⇌ S-Adenosyl-L-homocysteine + Fecosterol + proton in the cytosol. S-Adenosyl-L-methionine:zymosterol C-methyltransferase, encoded by WP_002457668.1 or GSEF_RS07425.
- S-Adenosyl-L-methionine + Cycloartenol ⇌ 24-Methylenecycloartanol + S-Adenosyl-L-homocysteine + proton in the cytosol. S-Adenosyl-L-methionine: Cycloartenol Methyltransferase, encoded by GSEF_RS07425 or WP_002457668.1.
- 16-Methoxy-2,3-dihydro-3-hydroxytabersonine + S-Adenosyl-L-methionine ⇌ S-Adenosyl-L-homocysteine + Deacetoxyvindoline + proton in the cytosol. S-adenosyl-L-methionine:16-methoxy-2,3-dihydro-3-hydroxytabersonine N-methyltransferase, encoded by WP_002458255.1 or GSEF_RS03300.
- Deoxylimonate + Water ⇌ Deoxylimononic acid D-ring-lactone + proton in the cytosol. Deoxylimonate A-ring-lactonohydrolase, encoded by WP_002457855.1 or WP_002457339.1 or GSEF_RS09795 or GSEF_RS06030.
- Caffeoyl-CoA + Pelargonidin 3,5-di-beta-D-glucoside ⇌ Coenzyme A + proton + Pelargonidin 3-glucoside 5-caffeoylglucoside in the cytosol. hydroxycinnamoyl-CoA:anthocyanidin 3,5-diglucoside 5-O-glucoside-6-O-hydroxycinnamoyltransferase, encoded by GSEF_RS00615.
- Caffeoyl-CoA + Delphinidin 3,5-diglucoside ⇌ Coenzyme A + Delphinidin 3-glucoside 5-caffoyl-glucoside + proton in the cytosol. hydroxycinnamoyl-CoA:anthocyanidin 3,5-diglucoside 5-O-glucoside-6-O-hydroxycinnamoyltransferase, encoded by GSEF_RS00615.
- 4-coumaroyl-CoA(4-) + Pelargonidin 3,5-di-beta-D-glucoside ⇌ Pelargonidin 3-O-beta-D-glucoside 5-O-(6-coumaroyl-beta-D-glucoside) + Coenzyme A in the cytosol. hydroxycinnamoyl-CoA:anthocyanidin 3,5-diglucoside 5-O-glucoside-6-O-hydroxycinnamoyltransferase, encoded by GSEF_RS00615.
- 4-coumaroyl-CoA(4-) + Delphinidin 3,5-diglucoside ⇌ Delphinidin 3-O-beta-D-glucoside 5-O-(6-coumaroyl-beta-D-glucoside) + Coenzyme A in the cytosol. hydroxycinnamoyl-CoA:anthocyanidin 3,5-diglucoside 5-O-glucoside-6-O-hydroxycinnamoyltransferase, encoded by GSEF_RS00615.
- Caffeoyl-CoA + Cyanin ⇌ Cyanidin 3-glucoside 5-caffeoylglucoside + Coenzyme A + proton in the cytosol. hydroxycinnamoyl-CoA:anthocyanidin 3,5-diglucoside 5-O-glucoside-6-O-hydroxycinnamoyltransferase, encoded by GSEF_RS00615.
- 4-coumaroyl-CoA(4-) + Cyanin ⇌ Cyanidin 3-O-beta-D-glucoside 5-O-(6-coumaroyl-beta-D-glucoside) + Coenzyme A in the cytosol. hydroxycinnamoyl-CoA:anthocyanidin 3,5-diglucoside 5-O-glucoside-6-O-hydroxycinnamoyltransferase, encoded by GSEF_RS00615.
- 4-Methylumbelliferyl acetate + Water ⇌ Acetate + proton + Hymecromone in the cytosol. 4-Methylumbelliferyl-acetate acylhydrolase, encoded by WP_002457138.1.
- Nicotinamide adenine dinucleotide + (R)-Mandelate ⇌ Benzoylformate + proton + Nicotinamide adenine dinucleotide - reduced in the cytosol. (R)-mandelate:NAD+ 2-oxidoreductase, encoded by GSEF_RS08715 or WP_002457472.1.
- Water + Nicotinamide adenine dinucleotide + (R)-(+)-Citronellal ⇌ Citronellate + 2 proton + Nicotinamide adenine dinucleotide - reduced in the cytosol. (R)-(+)-Citronellal:NAD+ Oxidoreductase, encoded by GSEF_RS08715 or WP_002457472.1.
- Water + Nicotinamide adenine dinucleotide + (S)-3,7-Dimethyloct-6-enal ⇌ Citronellate + 2 proton + Nicotinamide adenine dinucleotide - reduced in the cytosol. (S)-(-)-Citronellal:NAD+ Oxidoreductase, encoded by WP_002457472.1 or GSEF_RS08715.
- Violaxanthin ⇌ Neoxanthin in the cytosol. violaxanthin-neoxanthin isomerase (epoxide-opening), encoded by GSEF_RS03975 or WP_002458609.1 or WP_002457223.1 or WP_002447182.1.
- 9-cis-Neoxanthin ⇌ 9-cis-Violaxanthin in the cytosol. violaxanthin-neoxanthin isomerase (epoxide-opening), encoded by GSEF_RS03975 or WP_002457223.1 or WP_002458609.1 or WP_002447182.1.